filtered-Reactions.tbl (DriesClose/Validation-PaRMMoSaHN): adenine and adenosine salvage V
Organism: an organism or community that the file does not name
13 reactions and 3 genes.

- H2O + H+ + Adenosine => NH3 + Inosine in the cytosol. Adenosine aminohydrolase (EC 3.5.4.4), encoded by MAHDIM_02080. KEGG R01560; MetaNetX MNXR95432.
- Phosphate + Inosine <=> Ribose 1-phosphate + HYXN in the cytosol. inosine:phosphate alpha-D-ribosyltransferase (EC 2.4.2.1), encoded by MAHDIM_05750. KEGG R01863; MetaNetX MNXR103347.
- Phosphate + Deoxyinosine <=> HYXN + deoxyribose-1-phosphate in the cytosol. Deoxyinosine:orthophosphate ribosyltransferase (EC 2.4.2.2, 2.4.2.4), encoded by MAHDIM_05750 or MAHDIM_07850. KEGG R02748; MetaNetX MNXR103348.
- Phosphate + Deoxyguanosine <=> Guanine + deoxyribose-1-phosphate in the cytosol. Deoxyguanosine:orthophosphate ribosyltransferase (EC 2.4.2.2, 2.4.2.4), encoded by MAHDIM_05750 or MAHDIM_07850. KEGG R01969; MetaNetX MNXR103346.
- Phosphate + Guanosine <=> Ribose 1-phosphate + Guanine in the cytosol. guanosine:phosphate alpha-D-ribosyltransferase (EC 2.4.2.1), encoded by MAHDIM_05750. KEGG R02147; MetaNetX MNXR103345.
- Phosphate + Adenosine <=> Adenine + Ribose 1-phosphate in the cytosol. Adenosine:phosphate alpha-D-ribosyltransferase (EC 2.4.2.1), encoded by MAHDIM_05750. KEGG R01561; MetaNetX MNXR103343.
- Phosphate + Deoxyadenosine <=> Adenine + deoxyribose-1-phosphate in the cytosol. Deoxyadenosine:orthophosphate ribosyltransferase (EC 2.4.2.1), encoded by MAHDIM_05750. KEGG R02557; MetaNetX MNXR103344.
- Phosphate + Deoxyuridine <=> Uracil + deoxyribose-1-phosphate in the cytosol. deoxyuridine:orthophosphate 2-deoxy-D-ribosyltransferase (EC 2.4.2.2, 2.4.2.4), encoded by MAHDIM_05750 or MAHDIM_07850. KEGG R02484; MetaNetX MNXR97818.
- Phosphate + Nebularine <=> Ribose 1-phosphate + Purine in the cytosol. purine-nucleoside:phosphate ribosyltransferase (EC 2.4.2.1), encoded by MAHDIM_05750. KEGG R08368; MetaNetX MNXR103350.
- Phosphate + N-Ribosylnicotinamide => H+ + Ribose 1-phosphate + Nicotinamide in the cytosol. N-Ribosylnicotinamide:orthophosphate ribosyltransferase (EC 2.4.2.1), encoded by MAHDIM_05750. KEGG R02294; MetaNetX MNXR103048.
- Phosphate + Nicotinate D-ribonucleoside => H+ + Ribose 1-phosphate + Niacin in the cytosol. Nicotinate D-ribonucleoside:orthophosphate ribosyltransferase (EC 2.4.2.1), encoded by MAHDIM_05750. KEGG R02295; MetaNetX MNXR102011.
- Phosphate + Xanthosine => Ribose 1-phosphate + XAN in the cytosol. Xanthosine:orthophosphate ribosyltransferase (EC 2.4.2.1), encoded by MAHDIM_05750. KEGG R02297; MetaNetX MNXR103349.
- H2O + H+ + Deoxyadenosine => NH3 + Deoxyinosine in the cytosol. Deoxyadenosine aminohydrolase (EC 3.5.4.4), encoded by MAHDIM_02080. KEGG R02556; MetaNetX MNXR97076.

Genes: MAHDIM_02080, MAHDIM_05750, MAHDIM_07850